SRR9275181.asm1 (Gibbons-Lab/2021_microbiome_course_data): Mannan Metabolism
Organism: an organism or community that the file does not name
3 reactions and 1 gene.
The model file names no subsystems; reactions are grouped by the subsystem or pathway that their identifiers have in BiGG, VMH, KEGG or MetaCyc, so a group may be only a fragment of its pathway.

- H2O + Mannotetraose → D-Mannose + Mannotriose (beta-1,4) in the cytosol. Mannase, encoded by k141_1216_69.
- H2O + Mannotriose (beta-1,4) → D-Mannose + Mannobiose (beta-1,4) in the cytosol. Mannase, encoded by k141_1216_69.
- H2O + Mannobiose (beta-1,4) → 2 D-Mannose in the cytosol. Mannase, encoded by k141_1216_69.